2-Oxocarboxylic acid metabolism - Vicugna pacos (alpaca)
KEGG pathway vpc01210
Organism: Vicugna pacos (alpaca) (Eukaryotes > Animals > Mammals > Artiodactyla)
Projected from a reference pathway through KEGG orthologs, so not all of it need apply to this organism.
Class: Pathway map

2-Oxocarboxylic acids, also called 2-oxo acids and alpha-keto acids, are the most elementary set of metabolites that includes pyruvate (2-oxopropanoate), 2-oxobutanoate, oxaloacetate (2-oxosuccinate) and 2-oxoglutarate. This diagram illustrates the architecture of chain extension and modification reaction modules for 2-oxocarboxylic acids. The chain extension module RM001 is a tricarboxylic pathway where acetyl-CoA derived carbon is used to extend the chain length by one. The chain modification modules RM002 (including RM032) and RM033, together with a reductive amination step (RC00006 or RC00036), generate basic and branched-chain amino acids, respectively. The modification module RM030 is used in the biosynthesis of glucosinolates, a class of plant secondary metabolites, for conversion to oxime followed by addition of thio-glucose moiety. Furthermore, the chain extension from 2-oxoadipate to 2-oxosuberate is followed by coenzyme B biosynthesis in methonogenic archaea.

Citrate cycle, first carbon oxidation, oxaloacetate => 2-oxoglutarate (module M00010, complete in this genome)
Step 1: Oxaloacetate + Acetyl-CoA => Citrate. Citrate + CoA <=> Acetyl-CoA + H2O + Oxaloacetate (R00351, EC 2.3.3.1). Catalysed by citrate synthase: CS (102544049).
Step 2: Citrate => Isocitrate. Citrate <=> cis-Aconitate + H2O (R01325, EC 4.2.1.3). Catalysed by aconitate hydratase: ACO1 (102532243), ACO2 (102538158). Then: Isocitrate <=> cis-Aconitate + H2O (R01900, EC 4.2.1.3). Catalysed by aconitate hydratase: ACO1, ACO2. Alternatively: Citrate <=> Isocitrate (R01324, EC 4.2.1.3). Catalysed by aconitate hydratase: ACO1, ACO2.
Step 3: Isocitrate => 2-Oxoglutarate. Isocitrate + NADP+ <=> Oxalosuccinate + NADPH + H+ (R01899, EC 1.1.1.42). Catalysed by isocitrate dehydrogenase: IDH1 (102533664), IDH2 (102545159). Then: Oxalosuccinate <=> 2-Oxoglutarate + CO2 (R00268, EC 1.1.1.42). Catalysed by isocitrate dehydrogenase: IDH1, IDH2. Alternatively: Isocitrate + NADP+ <=> 2-Oxoglutarate + CO2 + NADPH + H+ (R00267, EC 1.1.1.42). Catalysed by isocitrate dehydrogenase: IDH1, IDH2. Alternatively: Isocitrate + NAD+ <=> 2-Oxoglutarate + CO2 + NADH + H+ (R00709, EC 1.1.1.41). Catalysed by isocitrate dehydrogenase (NAD+): IDH3G (102526351), IDH3B (102537732), IDH3A (102540088).

Further reactions
- 3-Methyl-2-oxobutanoic acid <=> L-Valine. L-Valine + 2-Oxoglutarate <=> 3-Methyl-2-oxobutanoic acid + L-Glutamate (R01214, EC 2.6.1.42). Catalysed by branched-chain amino acid aminotransferase: BCAT1 (102528930), BCAT2 (102545396).
- (S)-3-Methyl-2-oxopentanoic acid <=> L-Isoleucine. L-Isoleucine + 2-Oxoglutarate <=> (S)-3-Methyl-2-oxopentanoic acid + L-Glutamate (R02199, EC 2.6.1.42). Catalysed by branched-chain amino acid aminotransferase: BCAT1, BCAT2.
- L-Glutamate => N-Acetyl-L-glutamate. Acetyl-CoA + L-Glutamate <=> CoA + N-Acetyl-L-glutamate (R00259, EC 2.3.1.1). Catalysed by N-acetylglutamate synthase: NAGS (102539643).
- N-Acetylornithine => L-Ornithine. N-Acetylornithine + H2O <=> Acetate + L-Ornithine (R00669, EC 3.5.1.14). Catalysed by aminoacylase: ACY1 (102529518).
- 2-Oxoglutarate <=> L-Glutamate. L-Alanine + 2-Oxoglutarate <=> Pyruvate + L-Glutamate (R00258, EC 2.6.1.2). Catalysed by alanine transaminase: GPT2 (102532451), GPT (102540165).
- Links 2-Oxoglutarate + L-Phenylalanine and L-Glutamate + Phenylpyruvate. L-Phenylalanine + 2-Oxoglutarate <=> Phenylpyruvate + L-Glutamate (R00694, EC 2.6.1.1). Catalysed by aspartate aminotransferase, cytoplasmic: GOT1L1 (102524851), GOT1 (102537322); aspartate aminotransferase, mitochondrial: GOT2 (102541917).
- Links 2-Oxoglutarate + L-Tyrosine and L-Glutamate + 3-(4-Hydroxyphenyl)pyruvate. L-Tyrosine + 2-Oxoglutarate <=> 3-(4-Hydroxyphenyl)pyruvate + L-Glutamate (R00734, EC 2.6.1.1). Catalysed by aspartate aminotransferase, cytoplasmic: GOT1L1, GOT1; aspartate aminotransferase, mitochondrial: GOT2.
- 2-Oxoglutarate => Succinyl-CoA. 2-Oxoglutarate + CoA + NAD+ <=> Succinyl-CoA + CO2 + NADH + H+ (R08549, EC 1.2.1.105). Catalysed by 2-oxoglutarate dehydrogenase E1 component: OGDHL (102531021), OGDH (102537112); dihydrolipoyl dehydrogenase: DLD (102536296); 2-oxoglutarate dehydrogenase E2 component (dihydrolipoamide succinyltransferase): DLST (102530724).
- 2-Oxoadipate => Glutaryl-CoA. 2-Oxoadipate + CoA + NAD+ <=> Glutaryl-CoA + CO2 + NADH + H+ (R01933, EC 1.2.1.-). Catalysed by dihydrolipoyl dehydrogenase: DLD; 2-oxoglutarate dehydrogenase E2 component (dihydrolipoamide succinyltransferase): DLST; 2-oxoadipate dehydrogenase E1 component: DHTKD1 (102527317).
- 2-Oxoadipate <=> L-2-Aminoadipate. L-2-Aminoadipate + 2-Oxoglutarate <=> 2-Oxoadipate + L-Glutamate (R01939, EC 2.6.1.39). Catalysed by kynurenine/2-aminoadipate aminotransferase: AADAT (102535800).
- Pyruvate => Acetyl-CoA. Pyruvate + CoA + NAD+ <=> Acetyl-CoA + CO2 + NADH + H+ (R00209, EC 1.2.1.104). Catalysed by pyruvate dehydrogenase E1 component subunit alpha: PDHA2 (102530901), PDHA1 (102544377); pyruvate dehydrogenase E1 component subunit beta: PDHB (102526467); dihydrolipoyl dehydrogenase: DLD; pyruvate dehydrogenase E2 component (dihydrolipoyllysine-residue acetyltransferase): DLAT (102545014).
- 3-Methyl-2-oxobutanoic acid => 2-Methylpropanoyl-CoA. 3-Methyl-2-oxobutanoic acid + CoA + NAD+ <=> 2-Methylpropanoyl-CoA + CO2 + NADH + H+ (R01210, EC 1.2.1.25). Catalysed by 2-oxoisovalerate dehydrogenase E1 component subunit alpha: BCKDHA (102538120); 2-oxoisovalerate dehydrogenase E1 component subunit beta: BCKDHB (102531254); dihydrolipoyl dehydrogenase: DLD; 2-oxoisovalerate dehydrogenase E2 component (dihydrolipoyl transacylase): DBT (102535948).
- 2-Oxobutanoate <=> (S)-2-Aminobutanoate. (S)-2-Aminobutanoate + 2-Oxoglutarate <=> 2-Oxobutanoate + L-Glutamate (R10991, EC 2.6.1.42). Catalysed by branched-chain amino acid aminotransferase: BCAT1, BCAT2.
- 2-Oxobutanoate <=> (S)-2-Aminobutanoate. L-Alanine + 2-Oxobutanoate <=> Pyruvate + (S)-2-Aminobutanoate (R10992, EC 2.6.1.44). Catalysed by alanine-glyoxylate transaminase / (R)-3-amino-2-methylpropionate-pyruvate transaminase: AGXT2 (102538895).
- (S)-3-Methyl-2-oxopentanoic acid => (S)-2-Methylbutanoyl-CoA. (S)-3-Methyl-2-oxopentanoic acid + CoA + NAD+ <=> (S)-2-Methylbutanoyl-CoA + CO2 + NADH + H+ (R03171, EC 1.2.1.25). Catalysed by 2-oxoisovalerate dehydrogenase E1 component subunit alpha: BCKDHA; 2-oxoisovalerate dehydrogenase E1 component subunit beta: BCKDHB; dihydrolipoyl dehydrogenase: DLD; 2-oxoisovalerate dehydrogenase E2 component (dihydrolipoyl transacylase): DBT.
- Oxaloacetate <=> L-Aspartate. L-Aspartate + 2-Oxoglutarate <=> Oxaloacetate + L-Glutamate (R00355, EC 2.6.1.1). Catalysed by aspartate aminotransferase, cytoplasmic: GOT1L1, GOT1; aspartate aminotransferase, mitochondrial: GOT2.
- 4-Methyl-2-oxopentanoate <=> L-Leucine. L-Leucine + 2-Oxoglutarate <=> 4-Methyl-2-oxopentanoate + L-Glutamate (R01090, EC 2.6.1.42). Catalysed by branched-chain amino acid aminotransferase: BCAT1, BCAT2.
- 4-Methyl-2-oxopentanoate => 3-Methylbutanoyl-CoA. 4-Methyl-2-oxopentanoate + CoA + NAD+ <=> 3-Methylbutanoyl-CoA + CO2 + NADH + H+ (R01651, EC 1.2.1.25). Catalysed by 2-oxoisovalerate dehydrogenase E1 component subunit alpha: BCKDHA; 2-oxoisovalerate dehydrogenase E1 component subunit beta: BCKDHB; dihydrolipoyl dehydrogenase: DLD; 2-oxoisovalerate dehydrogenase E2 component (dihydrolipoyl transacylase): DBT.
- L-Alanine <=> Pyruvate. L-Alanine + Glyoxylate <=> Pyruvate + Glycine (R00369, EC 2.6.1.44). Catalysed by alanine-glyoxylate transaminase / (R)-3-amino-2-methylpropionate-pyruvate transaminase: AGXT2; alanine-glyoxylate transaminase / serine-glyoxylate transaminase / serine-pyruvate transaminase: AGXT (102532864).
- Links 2-Oxo-5-methylthiopentanoic acid and Homomethionine. 2-Oxo-5-methylthiopentanoic acid + L-Amino acid <=> Homomethionine + 2-Oxo acid (R08622, EC 2.6.1.-). Catalysed by branched-chain amino acid aminotransferase: BCAT1, BCAT2.
- Links 2-Oxo-6-methylthiohexanoic acid and Dihomomethionine. 2-Oxo-6-methylthiohexanoic acid + L-Amino acid <=> Dihomomethionine + 2-Oxo acid (R08626, EC 2.6.1.-). Catalysed by branched-chain amino acid aminotransferase: BCAT1, BCAT2.

Modules complete in this genome
- Lysine degradation, lysine => saccharopine => acetoacetyl-CoA (M00032)
- Citrate cycle, first carbon oxidation, oxaloacetate => 2-oxoglutarate (M00010)
- Citrate cycle, second carbon oxidation, 2-oxoglutarate => oxaloacetate (M00011)
- Pyruvate oxidation, pyruvate => acetyl-CoA (M00307)

Related pathways
- Citrate cycle (TCA cycle); Arginine biosynthesis; Alanine, aspartate and glutamate metabolism; Glycine, serine and threonine metabolism; Cysteine and methionine metabolism; Valine, leucine and isoleucine biosynthesis; Lysine degradation; Pyruvate metabolism; Propanoate metabolism
